Automatically generated model for Zebrafish-Liver-wt - Zebrafish-Liver-wt (SimonLammmm/ad-pd-retinoid): Fatty acid elongation in mitochondria
Organism: an organism or community that the file does not name
9 reactions.
The model file names no subsystems; reactions are grouped by the subsystem or pathway that their identifiers have in BiGG, VMH, KEGG or MetaCyc, so a group may be only a fragment of its pathway.

reaction | equation | compartment | EC | gene rule | PMID
ACOAR3m: trans-Oct-2-enoyl-CoA reductase [mitochondrial inner membrane] | NADP+ + Octanoyl-CoA (n-C8:0CoA) → NADPH + H+ + Trans-Oct-2-enoyl-CoA | mitochondrial matrix | 1.3.1.38 | - | -
ECOAH3m: (S)-Hydroxyoctanoyl-CoA hydro-lyase [mitochondria] | (S)-3-Hydroxyoctanoyl-CoA ⇌ H2O + Trans-Oct-2-enoyl-CoA | mitochondrial matrix | 4.2.1.17 | - | -
ACOAR6m: trans-Tetradec-2-enoyl-CoA reductase [mitochondrial inner membrane] | NADP+ [mitochondrial matrix] + Tetradecanoyl-CoA (n-C14:0CoA) [membrane] → NADPH [mitochondrial matrix] + H+ [mitochondrial matrix] + Trans-Tetradec-2-enoyl-CoA [membrane] | several | 1.3.1.38 | - | -
ECOAH6m: (S)-3-Hydroxytetradecanoyl-CoA hydro-lyase [mitochondria] | (S)-3-Hydroxytetradecanoyl-CoA [mitochondrial matrix] ⇌ H2O [mitochondrial matrix] + Trans-Tetradec-2-enoyl-CoA [membrane] | several | 4.2.1.17 | - | -
HACD7m: (S)-3-Hydroxyhexadecanoyl-CoA:NAD+ oxidoreductase [mitochondria] | NAD+ + (S)-3-Hydroxyhexadecanoyl-CoA ⇌ NADH + H+ + 3-Oxohexadecanoyl-CoA | mitochondrial matrix | 1.1.1.35, 1.1.1.211 | - | -
ECOAH7m: (S)-3-Hydroxyhexadecanoyl-CoA hydro-lyase [mitochondria] | (S)-3-Hydroxyhexadecanoyl-CoA ⇌ H2O + Trans-Hexadec-2-enoyl-CoA | mitochondrial matrix | 4.2.1.17 | - | -
HACD3m: (S)-hydroxyoctanoyl-CoA:NAD+ oxidoreductase [mitochondria] | NAD+ + (S)-3-Hydroxyoctanoyl-CoA ⇌ NADH + H+ + 3-Oxooctanoyl-CoA | mitochondrial matrix | 1.1.1.35, 1.1.1.211 | - | -
HACD2m: (S)-hydroxyhexanoyl-CoA:NAD+ oxidoreductase [mitochondria] | NAD+ + (S)-3-Hydroxyhexanoyl-CoA ⇌ NADH + H+ + 3-Oxohexanoyl-CoA | mitochondrial matrix | 1.1.1.35, 1.1.1.211 | - | -
ECOAH2m: (S)-Hydroxyhexanoyl-CoA hydro-lyase [mitochondria] | (S)-3-Hydroxyhexanoyl-CoA ⇌ H2O + Trans-Hex-2-enoyl-CoA | mitochondrial matrix | 4.2.1.17 | - | -